De Novo Triacylglycerol Biosynthesis TG(18:1(11Z)/14:1(9Z)/18:1(11Z)) (SMP0154792)

Organism: Bos taurus
Category: Metabolite Pathway / Metabolic
Propagated by homology from SMP0021780

Summary:
A triglyceride (TG, triacylglycerol, TAG, or triacylglyceride) is an ester derived from glycerol and three fatty acids. Triglycerides are the main constituents of body fat in humans and other animals, as well as vegetable fat. They are also present in the blood to enable the bidirectional transference of adipose fat and blood glucose from the liver, and are a major component of human skin oils. (Wikipedia) De novo biosynthesis of triglycerides is also known as the phosphatidic acid pathway, and it is mainly associated with the liver and adipose tissue. All membrane-localized enzymes are coloured dark green in the image. First, dihydroxyacetone phosphate (or glycerone phosphate) from glycolysis is used by the cytosolic enzyme glycerol-3-phosphate dehydrogenase [NAD(+)] to synthesize sn-glycerol 3-phosphate. Second, the mitochondrial outer membrane enzyme glycerol-3-phosphate acyltransferase esterifies an acyl-group to the sn-1 position of sn-glycerol 3-phosphate to form 1-acyl-sn-glycerol 3-phosphate (lysophosphatidic acid or LPA). The next three steps are localized to the endoplasmic reticulum membrane. The enzyme 1-acyl-sn-glycerol-3-phosphate acyltransferase converts LPA into phosphatidic acid (1,2-diacyl-sn-glycerol 3-phosphate) by esterifying an acyl-group to the sn-2 position of the glycerol backbone. Next, magnesium-dependent phosphatidate phosphatase catalyzes the conversion of phosphatidic acid into diacylglycerol. Last, the enzyme diacylglycerol O-acyltransferase synthesizes triacylglycerol from diacylglycerol and a fatty acyl-CoA.

Reactions among these elements:
1. Dihydroxyacetone phosphate + NADH => Glycerol 3-phosphate + NAD; catalysed by Glycerol-3-phosphate dehydrogenase [NAD(+)], cytoplasmic (GPD1)
2. cis-Vaccenoyl-CoA + Glycerol 3-phosphate => Coenzyme A + LysoPA(18:1(11Z)/0:0); catalysed by Glycerol-3-phosphate acyltransferase (GNPAT), glycerol-3-phosphate acyltransferase
3. LysoPA(18:1(11Z)/0:0) + Myristoleoyl-CoA => Coenzyme A + PA(18:1(11Z)/14:1(9Z)); catalysed by 1-Acyl-sn-glycerol-3-phosphate acyltransferase
4. PA(18:1(11Z)/14:1(9Z)) + Water => DG(18:1(11Z)/14:1(9Z)/0:0) + Phosphate; catalysed by Phosphatidate phosphatase
5. DG(18:1(11Z)/14:1(9Z)/0:0) + cis-Vaccenoyl-CoA => TG(18:1(11Z)/14:1(9Z)/18:1(11Z)) + Coenzyme A; catalysed by Diacylglycerol O-acyltransferase

Proteins:
Glycerol-3-phosphate dehydrogenase [NAD(+)], cytoplasmic (GPD1, Q5EA88)

Metabolites:
cis-Vaccenoyl-CoA; Coenzyme A; DG(18:1(11Z)/14:1(9Z)/0:0); Dihydroxyacetone phosphate; Glycerol 3-phosphate; Hydrogen Ion; LysoPA(18:1(11Z)/0:0); Myristoleoyl-CoA; NAD; NADH; PA(18:1(11Z)/14:1(9Z)); Phosphate; TG(18:1(11Z)/14:1(9Z)/18:1(11Z)); Water

References:
PMID 16305752, PMID 16276094, PMID 11860120, PMID 19393038, PMID 11827942, PMID 12077321